Cardiolipin Biosynthesis CL(12:0/14:0/14:0/24:1(11Z)) (SMP0005328, PW006126)

Organism: Saccharomyces cerevisiae
Category: Metabolite Pathway / Metabolic

Summary
The biosynthesis of cardiolipin (CL) begins in the endoplasmic reticulum. Glycerone phosphate interacts with an NADPH resulting in the release of NADP and glycerol 3-phosphate. Glycerol 3-phosphate reacts with glycerol-3-phosphate O-acyltransferase resulting in the release of 1-acyl-sn-glycerol 3-phosphate (lysophosphatidic acid or LysoPA). The resulting compound reacts with an acyl-CoA via lysophosphatidate acyltransferase, resulting in the release of a phosphatidic acid (PA or 1,2-diacyl-sn-glycerol 3-phosphate). Phosphatidic acid is transported to the mitochondrial outer membrane. Once in, it gets transported into the mitochondrial inner membrane. The phosphatidic acid reacts with cytidine triphosphate through a phosphatidate cytidyltransferase resulting in the release of a CDP-diacylglycerol (CDP-DG). The resulting compound reacts with a glycerol 3-phosphate through a CDP-diacylglycerol-glycerol-3-phosphate 3-phosphatidyltransferase resulting in the release of cytidine monophosphate and phosphatidylglycerophosphate (PGP). PGP reacts with phosphatidylglycerophosphatase GEP4 resulting in the release of phosphatidylglycerol (PG). PG reacts with a CDP-DG through a cardiolipin synthase resulting in the release of CL and cytidine monophosphate. Cardiolipin remodelling begins with the removal of an acyl chain to form 1-monolysocardiolipin (1-MLCL) via the lipase Cld1p. This is followed by the enzyme Taz1p transferring an acyl chain from a phospholipid (e.g. phosphatidylcholine) to reform cardiolipin.

Proteins
Glycerol-3-phosphate O-acyltransferase 2 (GPT2, P36148); Glycerol-3-phosphate O-acyltransferase 1 (SCT1, P32784); acyl-CoA:lyso-phospholipid acyltransferase (ALE1, Q08548); Probable 1-acyl-sn-glycerol-3-phosphate acyltransferase (SLC1, P33333); Lipase 4 (TGL4, P36165); Lysophosphatidic acid:oleoyl-CoA acyltransferase 1 (LOA1, Q06508); Lipase 5 (TGL5, Q12043); CDP-diacylglycerol--glycerol-3-phosphate 3-phosphatidyltransferase (PGS1, P25578); Phosphatidate cytidylyltransferase, mitochondrial (TAM41, P53230); Phosphatidylglycerophosphatase GEP4, mitochondrial (GEP4, P38812); Protein UPS1, mitochondrial (UPS1, Q05776); Mitochondrial distribution and morphology protein 34 (MDM34, P53083); Phosphatidate cytidylyltransferase (CDS1, P38221); Mitochondrial distribution and morphology protein 35 (MDM35, O60200); Maintenance of mitochondrial morphology protein 1 (MMM1, P41800); Mitochondrial distribution and morphology protein 10 (MDM10, P18409); Mitochondrial distribution and morphology protein 12 (MDM12, Q92328); Cardiolipin synthase (CMP-forming) (CRD1, Q07560); lipase Cldp1 (CENPK1137D_3078, N1P9W4); transacylase Taz1p (CENPK1137D_1833, N1NWI7)

Metabolites
(2E)-Hexadecenoyl-CoA; 1-MLCL(0:0/12:0/14:0/14:0); 1-palmitoylglycerol 3-phosphate; 2-MLCL(12:0/14:0/14:0/0:0); CDP-DG(12:0/14:0); CDP-DG(14:0/24:1(11Z)); CL(12:0/14:0/14:0/24:1(11Z)); Coenzyme A; Cytidine monophosphate; Cytidine triphosphate; Glycerol 3-phosphate; Glycerone phosphate; Hydrogen Ion; NADP; NADPH; PA(12:0/14:0); PG(16:0/16:0); PGP(16:0/16:0); Palmityl-CoA; Phosphate; Pyrophosphate; Water

Reactions and transport
1. Hydrogen Ion + Glycerone phosphate + NADPH => NADP + Glycerol 3-phosphate
2. (2E)-Hexadecenoyl-CoA + Glycerol 3-phosphate => Coenzyme A + 1-palmitoylglycerol 3-phosphate; enzyme: Glycerol-3-phosphate O-acyltransferase (GPT2, SCT1)
3. Palmityl-CoA + 1-palmitoylglycerol 3-phosphate => Coenzyme A + PA(12:0/14:0); enzyme: oleoyl-CoA: lysophosphatidate acyltransferase (LOA1, ALE1, TGL4, SLC1, TGL5)
4. Transport: PA(12:0/14:0) [Mitochondrial Outer Membrane] => PA(12:0/14:0) [Inner Membrane]; transporter: Ups1/Mdm35p heterodimer (UPS1, MDM35)
5. Transport: PA(12:0/14:0) [Endoplasmic Reticulum] => PA(12:0/14:0) [Mitochondrial Outer Membrane]; transporter: ERMES COMPLEX (MMM1, MDM12, MDM10, MDM34)
6. Cytidine triphosphate + Hydrogen Ion + PA(12:0/14:0) => CDP-DG(12:0/14:0) + Pyrophosphate; enzyme: Phosphatidate cytidylyltransferase (CDS1, TAM41); EC 2.7.7.41
7. CDP-DG(12:0/14:0) + Glycerol 3-phosphate => Cytidine monophosphate + PGP(16:0/16:0) + Hydrogen Ion; enzyme: CDP-diacylglycerol--glycerol-3-phosphate 3-phosphatidyltransferase (PGS1); EC 2.7.8.5
8. Water + PGP(16:0/16:0) => PG(16:0/16:0) + Phosphate; enzyme: Phosphatidylglycerophosphatase GEP4, mitochondrial (GEP4); EC 3.1.3.27
9. PG(16:0/16:0) + CDP-DG(14:0/24:1(11Z)) => Cytidine monophosphate + Hydrogen Ion + CL(12:0/14:0/14:0/24:1(11Z)); enzyme: Cardiolipin synthase (CMP-forming) (CRD1); EC 2.7.8.41
10. CL(12:0/14:0/14:0/24:1(11Z)) => CL(12:0/14:0/14:0/24:1(11Z)) (the change is not specified)
11. CL(12:0/14:0/14:0/24:1(11Z)) => 1-MLCL(0:0/12:0/14:0/14:0); enzyme: lipase Cldp1 (CENPK1137D_3078)
12. 1-MLCL(0:0/12:0/14:0/14:0) => 2-MLCL(12:0/14:0/14:0/0:0)
13. 2-MLCL(12:0/14:0/14:0/0:0) => 2-MLCL(12:0/14:0/14:0/0:0) (the change is not specified)
14. 2-MLCL(12:0/14:0/14:0/0:0) => CL(12:0/14:0/14:0/24:1(11Z)); enzyme: transacylase Taz1p (CENPK1137D_1833)

References
PMID 8196651, PMID 7961476, PMID 15210723, PMID 7476212, PMID 8789261, PMID 9169874, PMID 11544256, PMID 8196765, PMID 24374639, PMID 7608137, PMID 1332308, PMID 8972579, PMID 8203164